Folate Metabolism in an organism or community that the file does not name
Subsystem of 778_or_mb1_mdr_rdr_dp_mb2_lib_bz_fix (JorgeAEP/JorgeEspejel_MasterThesis), a genome-scale metabolic model of an organism or community that the file does not name. It holds 16 reactions and 29 genes.
The model file names no subsystems; reactions are grouped by the subsystem or pathway that their identifiers have in BiGG, VMH, KEGG or MetaCyc, so a group may be only a fragment of its pathway.

1. Alkaline phosphatase  Dihydroneopterin, EC 3.1.3.1
   2-Amino-4-hydroxy-6-(erythro-1,2,3-trihydroxypropyl)dihydropteridine triphosphate + 3 H2O -> Dihydroneopterin + 2 H+ + 3 Phosphate  (cytosol)
   Genes: CMBLPF_04185

2. Folate reductase, EC 1.5.1.3
   Folate + NADPH + H+ -> 7,8-Dihydrofolate + NADP+  (cytosol)
   Genes: CMBLPF_02618

3. Glycolaldehyde dehydrogenase, EC 1.2.1.21
   Glycolaldehyde + H2O + NAD+ -> Glycolate + 2 H+ + NADH  (cytosol)
   Genes: CMBLPF_01137 or CMBLPF_02933 or CMBLPF_03201 or CMBLPF_03220 or CMBLPF_04319 or CMBLPF_04398 or CMBLPF_04783 or CMBLPF_04928

4. 2-amino-4-hydroxy-6-hydroxymethyldihydropteridine diphosphokinase
   2 Amino 4 hydroxy 6 hydroxymethyl 7 8 dihydropteridine + ATP -> 2 Amino 4 hydroxy 6 hydroxymethyl 7 8 dihydropteridine diphosphate + AMP + H+  (cytosol)
   Genes: CMBLPF_02318

5. Dihydropteroate synthase, EC 2.5.1.15
   2 Amino 4 hydroxy 6 hydroxymethyl 7 8 dihydropteridine diphosphate + 4-Aminobenzoate -> Dihydropteroate + Diphosphate  (cytosol)
   Genes: CMBLPF_02320

6. Aminomethyltransferase, EC 2.1.2.10
   5-Formyltetrahydrofolate + H+ -> H2O + 5,10-Methenyltetrahydrofolate  (cytosol)
   Genes: CMBLPF_02230 or CMBLPF_03493

7. Methenyltetrahydrofolate cyclohydrolase, EC 1.5.1.15, 3.5.4.9
   H2O + 5,10-Methenyltetrahydrofolate <-> 10-Formyltetrahydrofolate + H+  (cytosol)
   Genes: CMBLPF_00834 or CMBLPF_02979

8. Formyltetrahydrofolate deformylase, EC 3.5.1.10
   10-Formyltetrahydrofolate + H2O -> Formate + H+ + 5,6,7,8-Tetrahydrofolate  (cytosol)
   Genes: CMBLPF_04388 or CMBLPF_04416

9. Formate-tetrahydrofolate ligase, EC 6.3.4.3
   ATP + Formate + 5,6,7,8-Tetrahydrofolate -> 10-Formyltetrahydrofolate + ADP + Phosphate  (cytosol)
   Genes: CMBLPF_02979

10. Glycine Cleavage System, EC 1.4.4.2, 1.8.1.4, 2.1.2.10
   Glycine + NAD+ + 5,6,7,8-Tetrahydrofolate -> CO2 + 5,10-Methylenetetrahydrofolate + NADH + Ammonium  (cytosol)
   Genes: CMBLPF_02232 or CMBLPF_02789 or (CMBLPF_02232 and CMBLPF_05920) or (CMBLPF_02230 and CMBLPF_02231 and CMBLPF_02232) or (CMBLPF_02231 and CMBLPF_02232 and CMBLPF_05920)

11. Methylenetetrahydrofolate dehydrogenase (NADP), EC 1.5.1.5
   5,10-Methylenetetrahydrofolate + NADP+ <-> 5,10-Methenyltetrahydrofolate + NADPH  (cytosol)
   Genes: CMBLPF_00834

12. Tetrahydrofolate aminomethyltransferase, EC 2.1.2.10
   H2O + 5,10-Methenyltetrahydrofolate -> 5-Formyltetrahydrofolate + H+  (cytosol)
   Genes: CMBLPF_01351 or CMBLPF_01488

13. 5 formethyltetrahydrofolate cyclo ligase, EC 6.3.3.2
   5-Formyltetrahydrofolate + ATP -> ADP + 5,10-Methenyltetrahydrofolate + Phosphate  (cytosol)
   Genes: CMBLPF_03493 or CMBLPF_04638

14. Methylenetetrahydrofolate dehydrogenase  NAD, EC 1.5.1.15
   5,10-Methylenetetrahydrofolate + NAD+ -> 5,10-Methenyltetrahydrofolate + NADH  (cytosol)
   Genes: CMBLPF_01537

15. 5,10-methylenetetrahydrofolate reductase (NADH), EC 1.5.1.20
   2 H+ + 5,10-Methylenetetrahydrofolate + NADH -> 5-Methyltetrahydrofolate + NAD+  (cytosol)
   Genes: CMBLPF_02520 or CMBLPF_02697

16. 5 10 methylenetetrahydrofolatereductase  NADPH, EC 1.5.1.20
   2 H+ + 5,10-Methylenetetrahydrofolate + NADPH -> 5-Methyltetrahydrofolate + NADP+  (cytosol)
   Genes: CMBLPF_02520 or CMBLPF_05157

Genes: CMBLPF_04185, CMBLPF_02320, CMBLPF_02618, CMBLPF_02230, CMBLPF_03493, CMBLPF_04638, CMBLPF_04388, CMBLPF_04416, CMBLPF_02979, CMBLPF_01137, CMBLPF_02933, CMBLPF_03201, CMBLPF_03220, CMBLPF_04319, CMBLPF_04398, CMBLPF_04783, CMBLPF_04928, CMBLPF_02232, CMBLPF_02789, CMBLPF_05920, CMBLPF_02231, CMBLPF_02318, CMBLPF_00834, CMBLPF_01537, CMBLPF_02520, CMBLPF_02697, CMBLPF_05157, CMBLPF_01351, CMBLPF_01488